Fructose and mannose metabolism in Eubacterium plexicaudatum ASF492
Subsystem of EMBL GEMs Eubacterium plexicaudatum ASF492, a genome-scale metabolic model of Eubacterium plexicaudatum ASF492. It holds 4 reactions and 4 genes.
The model file names no subsystems; reactions are grouped by the subsystem or pathway that their identifiers have in BiGG, VMH, KEGG or MetaCyc, so a group may be only a fragment of its pathway.

reaction | equation | compartment | EC | gene rule | PMID
D Fructose 1 phosphate D glyceraldehyde 3 phosphate lyase | D-Fructose 1-phosphate <-> Dihydroxyacetone phosphate + D-Glyceraldehyde | cytosol | 4.1.2.13 | WP_004064681.1 | -
Mannose 1 phosphate guanylyltransferase | GTP + H+ + D-Mannose 1-phosphate -> GDP-D-mannose + Diphosphate | cytosol | 2.7.7.13 | WP_004063958.1 | -
L-rhamnose transport via proton symport | H+ [extracellular space] + L-Rhamnose [extracellular space] -> H+ [cytosol] + L-Rhamnose [cytosol] | several | - | - | -
D sorbitol dehydrogenase  D fructose producing | NAD+ + D-Sorbitol -> D-Fructose + H+ + NADH | cytosol | 1.1.1.15 | WP_004058044.1 or WP_004058887.1 | -